Cardiolipin Biosynthesis CL(10:0/a-17:0/18:2(9Z,11Z)/19:0) (SMP0601975)

Organism: Rattus norvegicus
Category: Metabolite Pathway / Metabolic
Propagated by homology from SMP0179912

Description:
Cardiolipin (CL) is an important component of the inner mitochondrial membrane where it constitutes about 20% of the total lipid composition. It is essential for the optimal function of numerous enzymes that are involved in mitochondrial energy metabolism (Wikipedia). Cardiolipin biosynthesis occurs mainly in the mitochondria, but there also exists an alternative synthesis route for CDP-diacylglycerol that takes place in the endoplasmic reticulum. This second route may supplement this pathway. All membrane-localized enzymes are coloured dark green in the image. First, dihydroxyacetone phosphate (or glycerone phosphate) from glycolysis is used by the cytosolic enzyme glycerol-3-phosphate dehydrogenase [NAD(+)] to synthesize sn-glycerol 3-phosphate. Second, the mitochondrial outer membrane enzyme glycerol-3-phosphate acyltransferase esterifies an acyl-group to the sn-1 position of sn-glycerol 3-phosphate to form 1-acyl-sn-glycerol 3-phosphate (lysophosphatidic acid or LPA). Third, the enzyme 1-acyl-sn-glycerol-3-phosphate acyltransferase converts LPA into phosphatidic acid (PA or 1,2-diacyl-sn-glycerol 3-phosphate) by esterifying an acyl-group to the sn-2 position of the glycerol backbone. PA is then transferred to the inner mitochondrial membrane to continue cardiolipin synthesis. Fourth, magnesium-dependent phosphatidate cytidylyltransferase catalyzes the conversion of PA into CDP-diacylglycerol. Fifth, CDP-diacylglycerol--glycerol-3-phosphate 3-phosphatidyltransferase synthesizes phosphatidylglycerophosphate (PGP). Sixth, phosphatidylglycerophosphatase and protein-tyrosine phosphatase dephosphorylates PGP to form phosphatidylglycerol (PG). Last, cardiolipin synthase catalyzes the synthesis of cardiolipin by transferring a phosphatidyl group from a second CDP-diacylglycerol to PG. It requires a divalent metal cation cofactor.

References:
PMID 15057822, PMID 22673903, PMID 15489334, PMID 15632090